One subsystem of 242230.3 (emmamglass/ProbioticsAndWomensHealth), a genome-scale metabolic model of Eggerthella sinensis: 7 reactions and 8 genes.
The model file names no subsystems; reactions are grouped by the subsystem or pathway that their identifiers have in BiGG, VMH, KEGG or MetaCyc, so a group may be only a fragment of its pathway.
The model names genes by KEGG entries, such as hni:W911_01655. These are probably homologs, not this organism's own genes.

1. 2,3-dihydroxybenzenesulfonate 2,3-dioxygenase, EC 1.13.11.2
   3-Sulfocatechol + H2O + O2 → 2-Hydroxymuconate + 2 H+ + Sulfite  (cytosol)
   Genes: hni:W911_01655

2. 4-oxalocrotonate tautomerase, EC 5.3.2.-, 5.3.2.6
   2-Hydroxymuconate ⇌ 4-Oxalocrotonate  (cytosol)
   Genes: pary:A4V02_01995

3. rxn03896, EC 6.2.1.-
   Hexahydrobenzoic acid + ATP + CoA → Cyclohexane-1-carboxyl-CoA + PPi + AMP + H+  (cytosol)
   Genes: brk:CWS35_25010

4. 2,3-Dihydroxybenzoate carboxy-lyase, EC 4.1.1.46
   2,3-Dihydroxybenzoate + H+ → CO2 + Catechol  (cytosol)
   Genes: miz:BAB75_13940

5. Catechol:oxygen 2,3-oxidoreductase(decyclizing), EC 1.13.11.2
   Catechol + O2 → 2-Hydroxymuconic semialdehyde + H+  (cytosol)
   Genes: hni:W911_01655

6. 4-Carboxymuconolactone carboxy-lyase, EC 4.1.1.44
   4-Carboxymuconolactone + H+ → CO2 + 3-oxoadipate-enol-lactone  (cytosol)
   Genes: vbc:C5Q97_18630 or ele:Elen_0170

7. 4-Carboxymethylbut-3-en-4-olide enol-lactonohydrolase, EC 3.1.1.24
   3-oxoadipate-enol-lactone + H2O ⇌ 3-Oxoadipate + H+  (cytosol)
   Genes: phh:AFB00_12485 or pgq:FK545_10920

Subsystem: Benzoate degradation